blankName (saracardoso/Metabolic_Models): Transport reactions (part 6 of 20)
Organism: Homo sapiens
4034 reactions and 586 genes.

reaction | equation | compartment | EC | gene rule | PMID
MAR05596 | glycine [extracellular] + Na+ [extracellular] + proline [cytosol] → glycine [cytosol] + Na+ [cytosol] + proline [extracellular] | several | - | SLC7A6 or SLC7A5 | 14770309, 14770310
MAR05632 | glycine [cytosol] + Na+ [extracellular] + serine [extracellular] → glycine [extracellular] + Na+ [cytosol] + serine [cytosol] | several | - | SLC7A6 or SLC7A5 | 14770309, 14770310
MAR05598 | glycine [extracellular] + Na+ [extracellular] + valine [cytosol] → glycine [cytosol] + Na+ [cytosol] + valine [extracellular] | several | - | SLC7A6 or SLC7A5 | 14770309, 14770310
MAR05647 | glycine [cytosol] + methionine [extracellular] + Na+ [extracellular] → glycine [extracellular] + methionine [cytosol] + Na+ [cytosol] | several | - | SLC7A6 or SLC7A5 | 14770309, 14770310
MAR05599 | glycine [extracellular] + Na+ [extracellular] + threonine [cytosol] → glycine [cytosol] + Na+ [cytosol] + threonine [extracellular] | several | - | SLC7A6 or SLC7A5 | 14770309, 14770310
MAR05662 | glycine [cytosol] + Na+ [extracellular] + tryptophan [extracellular] → glycine [extracellular] + Na+ [cytosol] + tryptophan [cytosol] | several | - | SLC7A6 or SLC7A5 | 14770309, 14770310
MAR05600 | glycine [extracellular] + homoserine [cytosol] + Na+ [extracellular] → glycine [cytosol] + homoserine [extracellular] + Na+ [cytosol] | several | - | SLC7A6 or SLC7A5 | 14770309, 14770310
MAR05677 | glycine [cytosol] + Na+ [extracellular] + phenylalanine [extracellular] → glycine [extracellular] + Na+ [cytosol] + phenylalanine [cytosol] | several | - | SLC7A6 | 14770309, 14770310
MAR05601 | glycine [extracellular] + isoleucine [cytosol] + Na+ [extracellular] → glycine [cytosol] + isoleucine [extracellular] + Na+ [cytosol] | several | - | SLC7A6 or SLC7A5 | 14770309, 14770310
MAR05692 | glycine [cytosol] + Na+ [extracellular] + tyrosine [extracellular] → glycine [extracellular] + Na+ [cytosol] + tyrosine [cytosol] | several | - | SLC7A6 | 14770309, 14770310
MAR05827 | glycine [extracellular] + lysine [cytosol] + Na+ [extracellular] → glycine [cytosol] + lysine [extracellular] + Na+ [cytosol] | several | - | SLC7A6 | 14770309, 14770310
MAR05722 | glycine [cytosol] + leucine [extracellular] + Na+ [extracellular] → glycine [extracellular] + leucine [cytosol] + Na+ [cytosol] | several | - | SLC7A6 | 14770309, 14770310
MAR05829 | glycine [extracellular] + Na+ [extracellular] + ornithine [cytosol] → glycine [cytosol] + Na+ [cytosol] + ornithine [extracellular] | several | - | SLC7A6 | 14770309, 14770310
MAR05737 | glycine [cytosol] + Na+ [extracellular] + proline [extracellular] → glycine [extracellular] + Na+ [cytosol] + proline [cytosol] | several | - | SLC7A6 | 14770309, 14770310
MAR05830 | glycine [extracellular] + histidine [cytosol] + Na+ [extracellular] → glycine [cytosol] + histidine [extracellular] + Na+ [cytosol] | several | - | SLC7A6 | 14770309, 14770310
MAR05767 | glycine [cytosol] + Na+ [extracellular] + valine [extracellular] → glycine [extracellular] + Na+ [cytosol] + valine [cytosol] | several | - | SLC7A6 | 14770309, 14770310
MAR06371 | glycine [extracellular] + H+ [extracellular] → glycine [cytosol] + H+ [cytosol] | several | - | SLC36A1 or SLC36A4 or SLC36A3 or SLC36A2 | 12748860 Closed in the default model.
MAR05782 | glycine [cytosol] + Na+ [extracellular] + threonine [extracellular] → glycine [extracellular] + Na+ [cytosol] + threonine [cytosol] | several | - | SLC7A6 | 14770309, 14770310
MAR07644 | D-alanine [cytosol] + glycine [extracellular] ⇌ D-alanine [extracellular] + glycine [cytosol] | several | - | SLC7A10 and SLC3A2 | -
MAR07643 | D-alanine [cytosol] + glutamine [extracellular] ⇌ D-alanine [extracellular] + glutamine [cytosol] | several | - | SLC7A10 and SLC3A2 | -
MAR07645 | D-alanine [extracellular] + H+ [extracellular] → D-alanine [cytosol] + H+ [cytosol] | several | - | SLC36A1 | - Closed in the default model.
MAR07646 | D-alanine [cytosol] → D-alanine [peroxisome] | several | - | SLC36A1 | - Closed in the default model.
MAR09190 | D-alanine [extracellular] → D-alanine [cytosol] | several | - | SLC7A10 and SLC3A2 | -
MAR05496 | glutamine [cytosol] + valine [extracellular] → glutamine [extracellular] + valine [cytosol] | several | - | SLC7A5 | 14770309, 14770310 Closed in the default model.
MAR05625 | glutamine [extracellular] + leucine [cytosol] + Na+ [extracellular] → glutamine [cytosol] + leucine [extracellular] + Na+ [cytosol] | several | - | SLC7A6 or SLC7A5 | 14770309, 14770310
MAR05497 | glutamine [cytosol] + threonine [extracellular] → glutamine [extracellular] + threonine [cytosol] | several | - | SLC7A5 or SLC7A10 or SLC3A2 | 14770309, 14770310 Closed in the default model.
MAR05626 | glutamine [extracellular] + Na+ [extracellular] + proline [cytosol] → glutamine [cytosol] + Na+ [cytosol] + proline [extracellular] | several | - | SLC7A6 or SLC7A5 | 14770309, 14770310
MAR05498 | glutamine [cytosol] + homoserine [extracellular] → glutamine [extracellular] + homoserine [cytosol] | several | - | SLC7A5 | 14770309, 14770310 Closed in the default model.
MAR05628 | glutamine [extracellular] + Na+ [extracellular] + valine [cytosol] → glutamine [cytosol] + Na+ [cytosol] + valine [extracellular] | several | - | SLC7A6 or SLC7A5 | 14770309, 14770310
MAR05499 | glutamine [cytosol] + isoleucine [extracellular] → glutamine [extracellular] + isoleucine [cytosol] | several | - | SLC7A5 | 14770309, 14770310 Closed in the default model.
MAR05629 | glutamine [extracellular] + Na+ [extracellular] + threonine [cytosol] → glutamine [cytosol] + Na+ [cytosol] + threonine [extracellular] | several | - | SLC7A6 or SLC1A5 | 14770309, 14770310
MAR05634 | glutamine [cytosol] + Na+ [extracellular] + serine [extracellular] → glutamine [extracellular] + Na+ [cytosol] + serine [cytosol] | several | - | SLC7A6 or SLC1A5 | 14770309, 14770310
MAR05630 | glutamine [extracellular] + homoserine [cytosol] + Na+ [extracellular] → glutamine [cytosol] + homoserine [extracellular] + Na+ [cytosol] | several | - | SLC7A6 or SLC7A5 | 14770309, 14770310
MAR05649 | glutamine [cytosol] + methionine [extracellular] + Na+ [extracellular] → glutamine [extracellular] + methionine [cytosol] + Na+ [cytosol] | several | - | SLC7A6 or SLC7A5 | 14770309, 14770310
MAR05631 | glutamine [extracellular] + isoleucine [cytosol] + Na+ [extracellular] → glutamine [cytosol] + isoleucine [extracellular] + Na+ [cytosol] | several | - | SLC7A6 or SLC7A5 | 14770309, 14770310
MAR05664 | glutamine [cytosol] + Na+ [extracellular] + tryptophan [extracellular] → glutamine [extracellular] + Na+ [cytosol] + tryptophan [cytosol] | several | - | SLC7A6 or SLC7A5 | 14770309, 14770310
MAR05837 | glutamine [extracellular] + lysine [cytosol] + Na+ [extracellular] → glutamine [cytosol] + lysine [extracellular] + Na+ [cytosol] | several | - | SLC7A6 | 14770309, 14770310
MAR05679 | glutamine [cytosol] + Na+ [extracellular] + phenylalanine [extracellular] → glutamine [extracellular] + Na+ [cytosol] + phenylalanine [cytosol] | several | - | SLC7A6 | 14770309, 14770310
MAR05839 | glutamine [extracellular] + Na+ [extracellular] + ornithine [cytosol] → glutamine [cytosol] + Na+ [cytosol] + ornithine [extracellular] | several | - | SLC7A6 | 14770309, 14770310
MAR05694 | glutamine [cytosol] + Na+ [extracellular] + tyrosine [extracellular] → glutamine [extracellular] + Na+ [cytosol] + tyrosine [cytosol] | several | - | SLC7A6 | 14770309, 14770310
MAR05840 | glutamine [extracellular] + histidine [cytosol] + Na+ [extracellular] → glutamine [cytosol] + histidine [extracellular] + Na+ [cytosol] | several | - | SLC7A6 | 14770309, 14770310
MAR05724 | glutamine [cytosol] + leucine [extracellular] + Na+ [extracellular] → glutamine [extracellular] + leucine [cytosol] + Na+ [cytosol] | several | - | SLC7A6 | 14770309, 14770310
MAR06380 | glutamine [extracellular] + H+ [cytosol] + Na+ [extracellular] → glutamine [cytosol] + H+ [extracellular] + Na+ [cytosol] | several | - | SLC38A5 or SLC38A1 or SLC38A2 or SLC38A4 or SLC6A14 | 12845534 Closed in the default model.
MAR05739 | glutamine [cytosol] + Na+ [extracellular] + proline [extracellular] → glutamine [extracellular] + Na+ [cytosol] + proline [cytosol] | several | - | SLC7A6 | 14770309, 14770310
MAR08733 | D-serine [cytosol] + glutamine [extracellular] ⇌ D-serine [extracellular] + glutamine [cytosol] | several | - | SLC7A10 and SLC3A2 | -
MAR08734 | D-serine [cytosol] + glycine [extracellular] ⇌ D-serine [extracellular] + glycine [cytosol] | several | - | SLC7A10 and SLC3A2 | -
MAR09191 | D-serine [extracellular] → D-serine [cytosol] | several | - | SLC7A10 and SLC3A2 | -
MAR05797 | glycine [cytosol] + homoserine [extracellular] + Na+ [extracellular] → glycine [extracellular] + homoserine [cytosol] + Na+ [cytosol] | several | - | SLC7A6 | 14770309, 14770310
MAR09606 | glycine [extracellular] + H+ [cytosol] + Na+ [extracellular] → glycine [cytosol] + H+ [extracellular] + Na+ [cytosol] | several | - | SLC38A5 | - Closed in the default model.
MAR05812 | glycine [cytosol] + isoleucine [extracellular] + Na+ [extracellular] → glycine [extracellular] + isoleucine [cytosol] + Na+ [cytosol] | several | - | SLC7A6 | 14770309, 14770310
MAR09616 | chloride [extracellular] + glycine [extracellular] + Na+ [extracellular] → chloride [cytosol] + glycine [cytosol] + Na+ [cytosol] | several | - | SLC6A5 or SLC6A9 | - Closed in the default model.
MAR05907 | glycine [cytosol] + lysine [extracellular] → glycine [extracellular] + lysine [cytosol] | several | - | SLC7A9 and SLC7A6 and SLC3A1 | 14770309, 14770310
MAR05842 | lysine [cytosol] + Na+ [extracellular] + serine [extracellular] → lysine [extracellular] + Na+ [cytosol] + serine [cytosol] | several | - | SLC7A6 or SLC3A1 or SLC7A7 | 14770309, 14770310 Closed in the default model.
MAR05908 | alanine [cytosol] + lysine [extracellular] → alanine [extracellular] + lysine [cytosol] | several | - | SLC7A9 and SLC7A6 and SLC3A1 | 14770309, 14770310
MAR05847 | lysine [cytosol] + methionine [extracellular] + Na+ [extracellular] → lysine [extracellular] + methionine [cytosol] + Na+ [cytosol] | several | - | SLC7A6 | 14770309, 14770310
MAR05909 | glutamine [cytosol] + lysine [extracellular] → glutamine [extracellular] + lysine [cytosol] | several | - | SLC7A9 and SLC7A6 and SLC3A1 | 14770309, 14770310
Transport of L-Glutamine by Atb0 Transporter | chloride [extracellular] + glutamine [extracellular] + 2 Na+ [extracellular] → chloride [cytosol] + glutamine [cytosol] + 2 Na+ [cytosol] | several | - | SLC6A14 | 18195088
MAR05769 | glutamine [cytosol] + Na+ [extracellular] + valine [extracellular] → glutamine [extracellular] + Na+ [cytosol] + valine [cytosol] | several | - | SLC7A6 | 14770309, 14770310
Glutamine Transport by B0At3 | chloride [extracellular] + glutamine [extracellular] + Na+ [extracellular] → chloride [cytosol] + glutamine [cytosol] + Na+ [cytosol] | several | - | CLTRN and SLC6A18 | - Closed in the default model.
MAR05784 | glutamine [cytosol] + Na+ [extracellular] + threonine [extracellular] → glutamine [extracellular] + Na+ [cytosol] + threonine [cytosol] | several | - | SLC7A6 or SLC1A5 | 14770309, 14770310
MAR05644 | Na+ [extracellular] + serine [extracellular] + threonine [cytosol] → Na+ [cytosol] + serine [cytosol] + threonine [extracellular] | several | - | SLC7A6 or SLC1A5 or SLC1A4 | 14770309, 14770310
MAR05501 | serine [cytosol] + tryptophan [extracellular] → serine [extracellular] + tryptophan [cytosol] | several | - | SLC7A5 | 14770309, 14770310 Closed in the default model.
MAR05079 | serine [extracellular] → serine [cytosol] | several | - | (SLC7A8 and SLC3A2) or SLC7A2 or SLC7A5 or SLC36A1 or SLC7A10 or SLC7A1 or SLC43A1 or SLC7A7 or SLC7A3 or SLC43A2 | 12930836, 16288981, 911815, 10049700, 10574970, 11389679, 11557028, 11564694, 12824232, 14574404 Closed in the default model.
MAR05503 | serine [cytosol] + tyrosine [extracellular] → serine [extracellular] + tyrosine [cytosol] | several | - | SLC7A5 | 14770309, 14770310 Closed in the default model.
MAR05500 | methionine [cytosol] + serine [extracellular] → methionine [extracellular] + serine [cytosol] | several | - | SLC7A5 | 14770309, 14770310 Closed in the default model.
MAR05324 | methionine [extracellular] + Na+ [extracellular] → methionine [cytosol] + Na+ [cytosol] | several | - | SLC6A15 or SLC38A1 or SLC38A2 or SLC38A4 or SLC6A19 or SLC22A5 or SLC6A14 | 12845534 Closed in the default model.
MAR05073 | methionine [cytosol] → methionine [extracellular] | several | - | (SLC7A8 and SLC3A2) or SLC7A2 or SLC7A5 or SLC36A1 or SLC7A1 or SLC43A1 or SLC7A7 or SLC7A3 or SLC43A2 | 12930836, 16288981, 911815, 10049700, 10574970, 11389679, 11557028, 11564694, 12824232, 14574404 Closed in the default model.
MAR05516 | leucine [cytosol] + methionine [extracellular] → leucine [extracellular] + methionine [cytosol] | several | - | SLC7A5 and SLC3A2 | 14770309, 14770310 Closed in the default model.
MAR05315 | leucine [extracellular] + Na+ [extracellular] → leucine [cytosol] + Na+ [cytosol] | several | - | SLC7A2 or SLC6A15 or SLC38A1 or SLC38A2 or SLC38A4 or SLC7A1 or SLC7A3 or SLC3A2 or SLC6A19 or SLC6A14 | 12930836, 17322374 Closed in the default model.
MAR05085 | leucine [cytosol] → leucine [extracellular] | several | - | (SLC7A8 and SLC3A2) or SLC7A2 or SLC7A5 or SLC36A1 or SLC7A1 or SLC43A1 or SLC7A7 or SLC7A3 or SLC43A2 | 12930836, 16288981, 911815, 10049700, 10574970, 11389679, 11557028, 11564694, 12824232, 14574404 Closed in the default model.
MAR05561 | homoserine [cytosol] + leucine [extracellular] → homoserine [extracellular] + leucine [cytosol] | several | - | SLC7A5 | 14770309, 14770310 Closed in the default model.
MAR05799 | glutamine [cytosol] + homoserine [extracellular] + Na+ [extracellular] → glutamine [extracellular] + homoserine [cytosol] + Na+ [cytosol] | several | - | SLC7A6 | 14770309, 14770310
MAR05510 | homoserine [cytosol] + serine [extracellular] → homoserine [extracellular] + serine [cytosol] | several | - | SLC7A5 | 14770309, 14770310 Closed in the default model.
MAR05800 | homoserine [extracellular] + Na+ [extracellular] + serine [cytosol] → homoserine [cytosol] + Na+ [cytosol] + serine [extracellular] | several | - | SLC7A6 | 14770309, 14770310
MAR05521 | homoserine [cytosol] + methionine [extracellular] → homoserine [extracellular] + methionine [cytosol] | several | - | SLC7A5 | 14770309, 14770310 Closed in the default model.
MAR05801 | homoserine [extracellular] + methionine [cytosol] + Na+ [extracellular] → homoserine [cytosol] + methionine [extracellular] + Na+ [cytosol] | several | - | SLC7A6 | 14770309, 14770310
MAR05531 | homoserine [cytosol] + tryptophan [extracellular] → homoserine [extracellular] + tryptophan [cytosol] | several | - | SLC7A5 or ABCA1 | 14770309, 14770310 Closed in the default model.
MAR05802 | homoserine [extracellular] + Na+ [extracellular] + tryptophan [cytosol] → homoserine [cytosol] + Na+ [cytosol] + tryptophan [extracellular] | several | - | SLC7A6 | 14770309, 14770310
MAR05540 | homoserine [cytosol] + phenylalanine [extracellular] → homoserine [extracellular] + phenylalanine [cytosol] | several | - | SLC7A5 or ABCA1 | 14770309, 14770310 Closed in the default model.
MAR05803 | homoserine [extracellular] + Na+ [extracellular] + phenylalanine [cytosol] → homoserine [cytosol] + Na+ [cytosol] + phenylalanine [extracellular] | several | - | SLC7A6 | 14770309, 14770310
MAR05548 | homoserine [cytosol] + tyrosine [extracellular] → homoserine [extracellular] + tyrosine [cytosol] | several | - | SLC7A5 | 14770309, 14770310 Closed in the default model.
MAR05804 | homoserine [extracellular] + Na+ [extracellular] + tyrosine [cytosol] → homoserine [cytosol] + Na+ [cytosol] + tyrosine [extracellular] | several | - | SLC7A6 | 14770309, 14770310
MAR05566 | homoserine [cytosol] + proline [extracellular] → homoserine [extracellular] + proline [cytosol] | several | - | SLC7A5 | 14770309, 14770310 Closed in the default model.
MAR05805 | cysteine [cytosol] + homoserine [extracellular] + Na+ [extracellular] → cysteine [extracellular] + homoserine [cytosol] + Na+ [cytosol] | several | - | SLC7A6 | 14770309, 14770310
MAR06377 | cysteine [extracellular] + Na+ [extracellular] → cysteine [cytosol] + Na+ [cytosol] | several | - | SLC6A15 or SLC1A5 or SLC1A4 or SLC38A4 or SLC6A19 or SLC6A14 | 12845534, 10823827, 11452978, 15632147 Closed in the default model.
MAR05775 | cysteine [cytosol] + Na+ [extracellular] + valine [extracellular] → cysteine [extracellular] + Na+ [cytosol] + valine [cytosol] | several | - | SLC7A6 | 14770309, 14770310
MAR09599 | chloride [extracellular] + cysteine [extracellular] + 2 Na+ [extracellular] → chloride [cytosol] + cysteine [cytosol] + 2 Na+ [cytosol] | several | - | SLC6A9 or SLC6A14 | - Closed in the default model.
MAR05790 | cysteine [cytosol] + Na+ [extracellular] + threonine [extracellular] → cysteine [extracellular] + Na+ [cytosol] + threonine [cytosol] | several | - | SLC7A6 or SLC1A5 or SLC1A4 | 14770309, 14770310
Transport of L-Cysteine with Symport of Sodium And Antiport of Proton by Snat5 Transporter | cysteine [extracellular] + H+ [cytosol] + Na+ [extracellular] → cysteine [cytosol] + H+ [extracellular] + Na+ [cytosol] | several | - | SLC38A5 | 12845534, 4652039, 18195088 Closed in the default model.
MAR05820 | cysteine [cytosol] + isoleucine [extracellular] + Na+ [extracellular] → cysteine [extracellular] + isoleucine [cytosol] + Na+ [cytosol] | several | - | SLC7A6 | 14770309, 14770310
Cysteine Transport by B0At3 | chloride [extracellular] + cysteine [extracellular] + Na+ [extracellular] → chloride [cytosol] + cysteine [cytosol] + Na+ [cytosol] | several | - | CLTRN and SLC6A18 | - Closed in the default model.
MAR05915 | cysteine [cytosol] + lysine [extracellular] → cysteine [extracellular] + lysine [cytosol] | several | - | SLC7A9 and SLC7A6 and SLC3A1 | 14770309, 14770310
MAR05852 | lysine [cytosol] + Na+ [extracellular] + tryptophan [extracellular] → lysine [extracellular] + Na+ [cytosol] + tryptophan [cytosol] | several | - | SLC7A6 | 14770309, 14770310
MAR05910 | lysine [extracellular] + serine [cytosol] → lysine [cytosol] + serine [extracellular] | several | - | SLC7A9 and SLC7A6 and SLC3A1 | 14770309, 14770310
MAR05857 | lysine [cytosol] + Na+ [extracellular] + phenylalanine [extracellular] → lysine [extracellular] + Na+ [cytosol] + phenylalanine [cytosol] | several | - | SLC7A6 | 14770309, 14770310
MAR05911 | lysine [extracellular] + methionine [cytosol] → lysine [cytosol] + methionine [extracellular] | several | - | SLC7A9 and SLC7A6 and SLC3A1 | 14770309, 14770310
MAR05862 | lysine [cytosol] + Na+ [extracellular] + tyrosine [extracellular] → lysine [extracellular] + Na+ [cytosol] + tyrosine [cytosol] | several | - | SLC7A6 | 14770309, 14770310
MAR05912 | lysine [extracellular] + tryptophan [cytosol] → lysine [cytosol] + tryptophan [extracellular] | several | - | SLC7A9 and SLC7A6 and SLC3A1 | 14770309, 14770310
MAR05872 | leucine [extracellular] + lysine [cytosol] + Na+ [extracellular] → leucine [cytosol] + lysine [extracellular] + Na+ [cytosol] | several | - | SLC7A6 | 14770309, 14770310
MAR05505 | leucine [cytosol] + serine [extracellular] → leucine [extracellular] + serine [cytosol] | several | - | SLC7A5 | 14770309, 14770310 Closed in the default model.
MAR05562 | isoleucine [cytosol] + leucine [extracellular] → isoleucine [extracellular] + leucine [cytosol] | several | - | SLC7A5 | 14770309, 14770310 Closed in the default model.
MAR05316 | isoleucine [extracellular] + Na+ [extracellular] → isoleucine [cytosol] + Na+ [cytosol] | several | - | SLC6A15 or SLC6A19 or SLC6A14 | 12930836, 17322374
MAR05092 | isoleucine [cytosol] → isoleucine [extracellular] | several | - | (SLC7A8 and SLC3A2) or SLC7A2 or SLC7A5 or SLC36A1 or SLC7A1 or SLC43A1 or SLC7A7 or SLC7A3 or SLC43A2 | 12930836, 16288981, 911815, 10049700, 10574970, 11389679, 11557028, 11564694, 12824232, 14574404 Closed in the default model.
MAR05577 | homoserine [cytosol] + isoleucine [extracellular] → homoserine [extracellular] + isoleucine [cytosol] | several | - | SLC7A5 | 14770309, 14770310 Closed in the default model.
MAR05806 | homoserine [extracellular] + leucine [cytosol] + Na+ [extracellular] → homoserine [cytosol] + leucine [extracellular] + Na+ [cytosol] | several | - | SLC7A6 | 14770309, 14770310
MAR05573 | homoserine [cytosol] + valine [extracellular] → homoserine [extracellular] + valine [cytosol] | several | - | SLC7A5 | 14770309, 14770310 Closed in the default model.
MAR05807 | homoserine [extracellular] + Na+ [extracellular] + proline [cytosol] → homoserine [cytosol] + Na+ [cytosol] + proline [extracellular] | several | - | SLC7A6 | 14770309, 14770310
MAR05575 | homoserine [cytosol] + threonine [extracellular] → homoserine [extracellular] + threonine [cytosol] | several | - | SLC7A5 | 14770309, 14770310 Closed in the default model.
MAR05808 | asparagine [cytosol] + homoserine [extracellular] + Na+ [extracellular] → asparagine [extracellular] + homoserine [cytosol] + Na+ [cytosol] | several | - | SLC7A6 | 14770309, 14770310
MAR05645 | homoserine [cytosol] + Na+ [extracellular] + serine [extracellular] → homoserine [extracellular] + Na+ [cytosol] + serine [cytosol] | several | - | SLC7A6 or SLC7A5 | 14770309, 14770310
MAR05809 | homoserine [extracellular] + Na+ [extracellular] + valine [cytosol] → homoserine [cytosol] + Na+ [cytosol] + valine [extracellular] | several | - | SLC7A6 | 14770309, 14770310
MAR05660 | homoserine [cytosol] + methionine [extracellular] + Na+ [extracellular] → homoserine [extracellular] + methionine [cytosol] + Na+ [cytosol] | several | - | SLC7A6 or SLC7A5 | 14770309, 14770310
MAR05810 | homoserine [extracellular] + Na+ [extracellular] + threonine [cytosol] → homoserine [cytosol] + Na+ [cytosol] + threonine [extracellular] | several | - | SLC7A6 | 14770309, 14770310
MAR05675 | homoserine [cytosol] + Na+ [extracellular] + tryptophan [extracellular] → homoserine [extracellular] + Na+ [cytosol] + tryptophan [cytosol] | several | - | SLC7A6 or SLC7A5 | 14770309, 14770310
MAR05811 | homoserine [extracellular] + isoleucine [cytosol] + Na+ [extracellular] → homoserine [cytosol] + isoleucine [extracellular] + Na+ [cytosol] | several | - | SLC7A6 | 14770309, 14770310
MAR05690 | homoserine [cytosol] + Na+ [extracellular] + phenylalanine [extracellular] → homoserine [extracellular] + Na+ [cytosol] + phenylalanine [cytosol] | several | - | SLC7A6 | 14770309, 14770310
MAR05897 | homoserine [extracellular] + lysine [cytosol] + Na+ [extracellular] → homoserine [cytosol] + lysine [extracellular] + Na+ [cytosol] | several | - | SLC7A6 | 14770309, 14770310
MAR05705 | homoserine [cytosol] + Na+ [extracellular] + tyrosine [extracellular] → homoserine [extracellular] + Na+ [cytosol] + tyrosine [cytosol] | several | - | SLC7A6 | 14770309, 14770310
MAR05899 | homoserine [extracellular] + Na+ [extracellular] + ornithine [cytosol] → homoserine [cytosol] + Na+ [cytosol] + ornithine [extracellular] | several | - | SLC7A6 | 14770309, 14770310
MAR05735 | homoserine [cytosol] + leucine [extracellular] + Na+ [extracellular] → homoserine [extracellular] + leucine [cytosol] + Na+ [cytosol] | several | - | SLC7A6 | 14770309, 14770310
MAR05900 | histidine [cytosol] + homoserine [extracellular] + Na+ [extracellular] → histidine [extracellular] + homoserine [cytosol] + Na+ [cytosol] | several | - | SLC7A6 | 14770309, 14770310
MAR05956 | alanine [cytosol] + histidine [extracellular] → alanine [extracellular] + histidine [cytosol] | several | - | SLC7A9 and SLC7A6 and SLC3A1 | 14770309, 14770310
MAR05845 | histidine [cytosol] + Na+ [extracellular] + serine [extracellular] → histidine [extracellular] + Na+ [cytosol] + serine [cytosol] | several | - | SLC7A6 | 14770309, 14770310
MAR05957 | glutamine [cytosol] + histidine [extracellular] → glutamine [extracellular] + histidine [cytosol] | several | - | SLC7A9 and SLC7A6 and SLC3A1 | 14770309, 14770310
MAR05850 | histidine [cytosol] + methionine [extracellular] + Na+ [extracellular] → histidine [extracellular] + methionine [cytosol] + Na+ [cytosol] | several | - | SLC7A6 | 14770309, 14770310
MAR05958 | histidine [extracellular] + serine [cytosol] → histidine [cytosol] + serine [extracellular] | several | - | SLC7A9 and SLC7A6 and SLC3A1 | 14770309, 14770310
MAR05855 | histidine [cytosol] + Na+ [extracellular] + tryptophan [extracellular] → histidine [extracellular] + Na+ [cytosol] + tryptophan [cytosol] | several | - | SLC7A6 | 14770309, 14770310
MAR05959 | histidine [extracellular] + methionine [cytosol] → histidine [cytosol] + methionine [extracellular] | several | - | SLC7A9 and SLC7A6 and SLC3A1 | 14770309, 14770310
MAR05860 | histidine [cytosol] + Na+ [extracellular] + phenylalanine [extracellular] → histidine [extracellular] + Na+ [cytosol] + phenylalanine [cytosol] | several | - | SLC7A6 | 14770309, 14770310
MAR05960 | histidine [extracellular] + tryptophan [cytosol] → histidine [cytosol] + tryptophan [extracellular] | several | - | SLC7A9 and SLC7A6 and SLC3A1 | 14770309, 14770310
MAR05865 | histidine [cytosol] + Na+ [extracellular] + tyrosine [extracellular] → histidine [extracellular] + Na+ [cytosol] + tyrosine [cytosol] | several | - | SLC7A6 | 14770309, 14770310
MAR05961 | histidine [extracellular] + phenylalanine [cytosol] → histidine [cytosol] + phenylalanine [extracellular] | several | - | SLC7A9 and SLC7A6 and SLC3A1 | 14770309, 14770310
MAR05875 | histidine [cytosol] + leucine [extracellular] + Na+ [extracellular] → histidine [extracellular] + leucine [cytosol] + Na+ [cytosol] | several | - | SLC7A6 | 14770309, 14770310
MAR05962 | histidine [extracellular] + tyrosine [cytosol] → histidine [cytosol] + tyrosine [extracellular] | several | - | SLC7A9 and SLC7A6 and SLC3A1 | 14770309, 14770310
MAR05880 | histidine [cytosol] + Na+ [extracellular] + proline [extracellular] → histidine [extracellular] + Na+ [cytosol] + proline [cytosol] | several | - | SLC7A6 | 14770309, 14770310
MAR05963 | cysteine [cytosol] + histidine [extracellular] → cysteine [extracellular] + histidine [cytosol] | several | - | SLC7A9 and SLC7A6 and SLC3A1 | 14770309, 14770310
MAR05890 | histidine [cytosol] + Na+ [extracellular] + valine [extracellular] → histidine [extracellular] + Na+ [cytosol] + valine [cytosol] | several | - | SLC7A6 | 14770309, 14770310
MAR05964 | histidine [extracellular] + leucine [cytosol] → histidine [cytosol] + leucine [extracellular] | several | - | SLC7A9 and SLC7A6 and SLC3A1 | 14770309, 14770310
MAR05895 | histidine [cytosol] + Na+ [extracellular] + threonine [extracellular] → histidine [extracellular] + Na+ [cytosol] + threonine [cytosol] | several | - | SLC7A6 | 14770309, 14770310
MAR05965 | histidine [extracellular] + proline [cytosol] → histidine [cytosol] + proline [extracellular] | several | - | SLC7A9 and SLC7A6 and SLC3A1 | 14770309, 14770310
MAR05905 | histidine [cytosol] + isoleucine [extracellular] + Na+ [extracellular] → histidine [extracellular] + isoleucine [cytosol] + Na+ [cytosol] | several | - | SLC7A6 | 14770309, 14770310
MAR05966 | asparagine [cytosol] + histidine [extracellular] → asparagine [extracellular] + histidine [cytosol] | several | - | SLC7A9 and SLC7A6 and SLC3A1 | 14770309, 14770310
MAR06303 | H+ [cytosol] + histidine [cytosol] + lysine [mitochondria] → H+ [mitochondria] + histidine [mitochondria] + lysine [cytosol] | several | - | SLC25A2 | 14598172 Closed in the default model.
MAR06304 | histidine [mitochondria] + lysine [cytosol] + H+ [inner mitochondria] → H+ [mitochondria] + histidine [cytosol] + lysine [mitochondria] | several | - | SLC25A2 | 14598172 Closed in the default model.
MAR06313 | H+ [cytosol] + histidine [cytosol] + ornithine [mitochondria] → H+ [mitochondria] + histidine [mitochondria] + ornithine [cytosol] | several | - | SLC25A15 or SLC25A2 | 14598172 Closed in the default model.
MAR06314 | histidine [mitochondria] + ornithine [cytosol] + H+ [inner mitochondria] → H+ [mitochondria] + histidine [cytosol] + ornithine [mitochondria] | several | - | SLC25A15 or SLC25A2 | 14598172 Closed in the default model.
MAR06325 | histidine [cytosol] + H+ [inner mitochondria] → H+ [mitochondria] + histidine [mitochondria] | several | - | SLC25A2 | - Closed in the default model.
MAR06326 | histidine [mitochondria] + H+ [inner mitochondria] → H+ [mitochondria] + histidine [cytosol] | several | - | SLC25A2 | 14598172, 8132483 Closed in the default model.
MAR05105 | H+ [cytosol] + ornithine [mitochondria] → H+ [mitochondria] + ornithine [cytosol] | several | - | SLC25A15 or SLC25A2 | 14598172, 8132483 Closed in the default model.
MAR05844 | Na+ [extracellular] + ornithine [cytosol] + serine [extracellular] → Na+ [cytosol] + ornithine [extracellular] + serine [cytosol] | several | - | SLC7A6 | 14770309, 14770310
MAR05094 | ornithine [extracellular] → ornithine [cytosol] | several | - | SLC7A2 or SLC38A4 or SLC7A1 or SLC7A3 | 14770310, 11004451, 15465786, 16082501, 17466261, 7718542, 10049700, 10072483, 10391915, 10574970, 11311135, 11389679, 11557028, 11564694, 11742812, 11827462, 12117417, 12824232, 14574404, 7690540, 9751058, 9759917, 12883891, 16288981, 1904693, 4424190, 6432599, 9868191 Closed in the default model.
MAR05849 | methionine [extracellular] + Na+ [extracellular] + ornithine [cytosol] → methionine [cytosol] + Na+ [cytosol] + ornithine [extracellular] | several | - | SLC7A6 | 14770309, 14770310
MAR05512 | methionine [cytosol] + tryptophan [extracellular] → methionine [extracellular] + tryptophan [cytosol] | several | - | SLC7A5 | 14770309, 14770310 Closed in the default model.
MAR05522 | isoleucine [cytosol] + methionine [extracellular] → isoleucine [extracellular] + methionine [cytosol] | several | - | SLC7A5 | 14770309, 14770310 Closed in the default model.
MAR05813 | alanine [cytosol] + isoleucine [extracellular] + Na+ [extracellular] → alanine [extracellular] + isoleucine [cytosol] + Na+ [cytosol] | several | - | SLC7A6 | 14770309, 14770310
MAR05511 | isoleucine [cytosol] + serine [extracellular] → isoleucine [extracellular] + serine [cytosol] | several | - | SLC7A5 | 14770309, 14770310 Closed in the default model.
MAR05814 | glutamine [cytosol] + isoleucine [extracellular] + Na+ [extracellular] → glutamine [extracellular] + isoleucine [cytosol] + Na+ [cytosol] | several | - | SLC7A6 | 14770309, 14770310
MAR05532 | isoleucine [cytosol] + tryptophan [extracellular] → isoleucine [extracellular] + tryptophan [cytosol] | several | - | SLC7A5 or ABCA1 | 14770309, 14770310 Closed in the default model.
MAR05815 | isoleucine [extracellular] + Na+ [extracellular] + serine [cytosol] → isoleucine [cytosol] + Na+ [cytosol] + serine [extracellular] | several | - | SLC7A6 | 14770309, 14770310
MAR05541 | isoleucine [cytosol] + phenylalanine [extracellular] → isoleucine [extracellular] + phenylalanine [cytosol] | several | - | SLC7A5 or ABCA1 | 14770309, 14770310 Closed in the default model.
MAR05816 | isoleucine [extracellular] + methionine [cytosol] + Na+ [extracellular] → isoleucine [cytosol] + methionine [extracellular] + Na+ [cytosol] | several | - | SLC7A6 | 14770309, 14770310
MAR05549 | isoleucine [cytosol] + tyrosine [extracellular] → isoleucine [extracellular] + tyrosine [cytosol] | several | - | SLC7A5 | 14770309, 14770310 Closed in the default model.
MAR05817 | isoleucine [extracellular] + Na+ [extracellular] + tryptophan [cytosol] → isoleucine [cytosol] + Na+ [cytosol] + tryptophan [extracellular] | several | - | SLC7A6 | 14770309, 14770310
MAR05567 | isoleucine [cytosol] + proline [extracellular] → isoleucine [extracellular] + proline [cytosol] | several | - | SLC7A5 | 14770309, 14770310 Closed in the default model.
MAR05818 | isoleucine [extracellular] + Na+ [extracellular] + phenylalanine [cytosol] → isoleucine [cytosol] + Na+ [cytosol] + phenylalanine [extracellular] | several | - | SLC7A6 | 14770309, 14770310
MAR05574 | isoleucine [cytosol] + valine [extracellular] → isoleucine [extracellular] + valine [cytosol] | several | - | SLC7A5 | 14770309, 14770310 Closed in the default model.
MAR05819 | isoleucine [extracellular] + Na+ [extracellular] + tyrosine [cytosol] → isoleucine [cytosol] + Na+ [cytosol] + tyrosine [extracellular] | several | - | SLC7A6 | 14770309, 14770310
MAR05576 | isoleucine [cytosol] + threonine [extracellular] → isoleucine [extracellular] + threonine [cytosol] | several | - | SLC7A5 | 14770309, 14770310 Closed in the default model.
MAR05821 | isoleucine [extracellular] + leucine [cytosol] + Na+ [extracellular] → isoleucine [cytosol] + leucine [extracellular] + Na+ [cytosol] | several | - | SLC7A6 | 14770309, 14770310
MAR05646 | isoleucine [cytosol] + Na+ [extracellular] + serine [extracellular] → isoleucine [extracellular] + Na+ [cytosol] + serine [cytosol] | several | - | SLC7A6 or SLC7A5 | 14770309, 14770310
MAR05822 | isoleucine [extracellular] + Na+ [extracellular] + proline [cytosol] → isoleucine [cytosol] + Na+ [cytosol] + proline [extracellular] | several | - | SLC7A6 | 14770309, 14770310
MAR05661 | isoleucine [cytosol] + methionine [extracellular] + Na+ [extracellular] → isoleucine [extracellular] + methionine [cytosol] + Na+ [cytosol] | several | - | SLC7A6 or SLC7A5 | 14770309, 14770310
MAR05823 | asparagine [cytosol] + isoleucine [extracellular] + Na+ [extracellular] → asparagine [extracellular] + isoleucine [cytosol] + Na+ [cytosol] | several | - | SLC7A6 | 14770309, 14770310
MAR05676 | isoleucine [cytosol] + Na+ [extracellular] + tryptophan [extracellular] → isoleucine [extracellular] + Na+ [cytosol] + tryptophan [cytosol] | several | - | SLC7A6 or SLC7A5 | 14770309, 14770310
MAR05824 | isoleucine [extracellular] + Na+ [extracellular] + valine [cytosol] → isoleucine [cytosol] + Na+ [cytosol] + valine [extracellular] | several | - | SLC7A6 | 14770309, 14770310
MAR05691 | isoleucine [cytosol] + Na+ [extracellular] + phenylalanine [extracellular] → isoleucine [extracellular] + Na+ [cytosol] + phenylalanine [cytosol] | several | - | SLC7A6 | 14770309, 14770310
MAR05825 | isoleucine [extracellular] + Na+ [extracellular] + threonine [cytosol] → isoleucine [cytosol] + Na+ [cytosol] + threonine [extracellular] | several | - | SLC7A6 | 14770309, 14770310
MAR05706 | isoleucine [cytosol] + Na+ [extracellular] + tyrosine [extracellular] → isoleucine [extracellular] + Na+ [cytosol] + tyrosine [cytosol] | several | - | SLC7A6 | 14770309, 14770310
MAR05826 | homoserine [cytosol] + isoleucine [extracellular] + Na+ [extracellular] → homoserine [extracellular] + isoleucine [cytosol] + Na+ [cytosol] | several | - | SLC7A6 | 14770309, 14770310
MAR06379 | homoserine [extracellular] + Na+ [extracellular] → homoserine [cytosol] + Na+ [cytosol] | several | - | SLC7A2 or SLC7A1 or SLC7A3 | 12845534, 10823827, 11452978, 15632147 Closed in the default model.
MAR05750 | homoserine [cytosol] + Na+ [extracellular] + proline [extracellular] → homoserine [extracellular] + Na+ [cytosol] + proline [cytosol] | several | - | SLC7A6 | 14770309, 14770310
MAR06383 | H+ [cytosol] + homoserine [extracellular] + Na+ [extracellular] → H+ [extracellular] + homoserine [cytosol] + Na+ [cytosol] | several | - | SLC7A2 or SLC7A1 or SLC7A3 | 12845534 Closed in the default model.
MAR05780 | homoserine [cytosol] + Na+ [extracellular] + valine [extracellular] → homoserine [extracellular] + Na+ [cytosol] + valine [cytosol] | several | - | SLC7A6 | 14770309, 14770310
MAR05089 | valine [cytosol] → valine [extracellular] | several | - | (SLC7A8 and SLC3A2) or SLC7A2 or SLC7A5 or SLC36A1 or SLC7A1 or SLC43A1 or SLC7A7 or SLC7A3 or SLC43A2 | 12930836, 16288981, 911815, 10049700, 10574970, 11389679, 11557028, 11564694, 12824232, 14574404 Closed in the default model.
MAR05314 | Na+ [extracellular] + valine [extracellular] → Na+ [cytosol] + valine [cytosol] | several | - | SLC6A15 or SLC6A19 or SLC6A14 | 12930836, 17322374
MAR05643 | Na+ [extracellular] + serine [extracellular] + valine [cytosol] → Na+ [cytosol] + serine [cytosol] + valine [extracellular] | several | - | SLC7A6 or SLC7A5 | 14770309, 14770310
MAR05508 | serine [cytosol] + valine [extracellular] → serine [extracellular] + valine [cytosol] | several | - | SLC7A5 | 14770309, 14770310 Closed in the default model.
MAR05506 | proline [cytosol] + serine [extracellular] → proline [extracellular] + serine [cytosol] | several | - | SLC7A5 | 14770309, 14770310 Closed in the default model.
MAR05322 | Na+ [extracellular] + proline [extracellular] → Na+ [cytosol] + proline [cytosol] | several | - | SLC6A7 or SLC6A15 or SLC38A1 or SLC38A2 or SLC38A4 or SLC6A20 | 12845534, 10823827, 11452978, 15632147 Closed in the default model.
MAR05087 | proline [cytosol] → proline [extracellular] | several | - | SLC7A2 or SLC7A8 or SLC7A5 or SLC36A1 or SLC7A1 or SLC43A1 or SLC7A7 or SLC7A3 or SLC43A2 | 12930836, 16288981, 911815, 10049700, 10574970, 11389679, 11557028, 11564694, 12824232, 14574404 Closed in the default model.
MAR05517 | methionine [cytosol] + proline [extracellular] → methionine [extracellular] + proline [cytosol] | several | - | SLC7A5 | 14770309, 14770310 Closed in the default model.
MAR05650 | methionine [extracellular] + Na+ [extracellular] + serine [cytosol] → methionine [cytosol] + Na+ [cytosol] + serine [extracellular] | several | - | SLC7A6 or SLC7A5 | 14770309, 14770310
MAR05513 | methionine [cytosol] + phenylalanine [extracellular] → methionine [extracellular] + phenylalanine [cytosol] | several | - | SLC7A5 | 14770309, 14770310 Closed in the default model.